Pentose and glucuronate interconversions in an organism or community that the file does not name
Subsystem of Prevotella_SEED_model (itsamit/BovineGut), a genome-scale metabolic model of an organism or community that the file does not name. It holds 19 reactions and 20 genes.
The model file names no subsystems; reactions are grouped by the subsystem or pathway that their identifiers have in BiGG, VMH, KEGG or MetaCyc, so a group may be only a fragment of its pathway.

1. ATP:D-ribulose 5-phosphotransferase (rxn01114_c0), EC 2.7.1.16, 2.7.1.47
   ATP + D-Ribulose <=> ADP + H+ + D-Ribulose5-phosphate  (cytosol_0)
   Genes: fig|6666666.670881.peg.425

2. L Arabinose aldose ketose isomerase (rxn01292_c0), EC 5.3.1.4
   L-Arabinose <=> L-Ribulose  (cytosol_0)
   Genes: fig|6666666.670881.peg.426 or fig|6666666.670881.peg.3014

3. ATP:L-ribulose 5-phosphotransferase (rxn01763_c0), EC 2.7.1.16
   ATP + L-Ribulose <=> ADP + H+ + L-ribulose-5-phosphate  (cytosol_0)
   Genes: fig|6666666.670881.peg.425

4. L-ribulose-5-phosphate 4-epimerase (rxn04082_c0), EC 5.1.3.4
   L-ribulose-5-phosphate <=> D-Xylulose5-phosphate  (cytosol_0)
   Genes: fig|6666666.670881.peg.427

5. ATP:D-xylulose 5-phosphotransferase (rxn01199_c0), EC 2.7.1.17
   ATP + D-Lyxulose <=> ADP + H+ + D-Xylulose5-phosphate  (cytosol_0)
   Genes: fig|6666666.670881.peg.1451

6. L-ribulose-5-phosphate 3-epimerase (rxn02321_c0), EC 5.-.-.-, 5.1.3.1, 5.1.3.22
   L-ribulose-5-phosphate <=> L-Xylulose 5-phosphate  (cytosol_0)
   Genes: fig|6666666.670881.peg.433 or fig|6666666.670881.peg.430

7. D xylose aldose ketose isomerase (rxn01044_c0), EC 5.3.1.5
   Xylose <=> D-Lyxulose  (cytosol_0)
   Genes: fig|6666666.670881.peg.1882

8. UTP:alpha-D-glucose-1-phosphate uridylyltransferase (rxn00213_c0), EC 2.7.7.9
   UTP + Glucose-1-phosphate <=> PPi + UDP-glucose  (cytosol_0)
   Genes: fig|6666666.670881.peg.226

9. UDP glucose NAD plus 6 oxidoreductase (rxn00211_c0), EC 1.1.1.22
   H2O + 2 NAD + UDP-glucose <=> 2 NADH + 3 H+ + UDPglucuronate  (cytosol_0)
   Genes: fig|6666666.670881.peg.1864 or fig|6666666.670881.peg.1382 or fig|6666666.670881.peg.443

10. D Galacturonate aldose ketose isomerase (rxn01457_c0), EC 5.3.1.12
   D-Galacturonate <=> D-Tagaturonate  (cytosol_0)
   Genes: fig|6666666.670881.peg.1433

11. D-Altronate:NAD+ 3-oxidoreductase (rxn01857_c0), EC 1.1.1.58
   NAD + D-Altronate <=> NADH + H+ + D-Tagaturonate  (cytosol_0)
   Genes: fig|6666666.670881.peg.1735

12. ATP L xylulose 1 phosphotransferase (rxn01390_c0), EC 2.7.1.5
   ATP + L-Lyxulose <=> ADP + H+ + L-Xylulose 1-phosphate  (cytosol_0)
   Genes: fig|6666666.670881.peg.1543

13. L-xylulose 1-phosphate glycolaldehyde-lyase (glycerone-phosphate-forming) (rxn01308_c0), EC 4.1.2.19
   L-Xylulose 1-phosphate <=> Glycerone-phosphate + Glycolaldehyde  (cytosol_0)
   Genes: fig|6666666.618173.peg.1540

14. D-Mannonate:NAD+ 5-oxidoreductase (rxn01775_c0), EC 1.1.1.57
   NAD + D-Mannonate <=> NADH + H+ + D-Fructuronate  (cytosol_0)
   Genes: fig|6666666.670881.peg.762

15. D glucuronate aldose ketose isomerase (rxn01080_c0), EC 5.3.1.12
   Glucuronate <=> D-Fructuronate  (cytosol_0)
   Genes: fig|6666666.670881.peg.1433

16. D-mannonate hydro-lyase (rxn03885_c0), EC 4.2.1.8
   D-Mannonate => H2O + 2-keto-3-deoxygluconate  (cytosol_0)
   Genes: fig|6666666.670881.peg.763

17. 2-Dehydro-3-deoxy-D-gluconate:NAD+ 5-oxidoreductase (rxn01124_c0), EC 1.1.1.125, 1.1.1.127
   NAD + 2-keto-3-deoxygluconate <=> NADH + H+ + 2,5-Diketo-3-deoxy-D-gluconate  (cytosol_0)
   Genes: fig|6666666.670881.peg.2410 or fig|6666666.670881.peg.2410

18. D-altronate hydro-lyase (2-dehydro-3-deoxy-D-gluconate-forming) (rxn01122_c0), EC 4.2.1.7
   D-Altronate => H2O + 2-keto-3-deoxygluconate  (cytosol_0)
   Genes: fig|6666666.618173.peg.912

19. Pectin pectylhydrolase (rxn15321_c0), EC 3.1.1.11
   Pectin + H2O => Methanol + 2,5-Diketo-3-deoxy-D-gluconate  (cytosol_0)

Genes: fig|6666666.670881.peg.1864, fig|6666666.670881.peg.1382, fig|6666666.670881.peg.443, fig|6666666.670881.peg.1451, fig|6666666.670881.peg.427, fig|6666666.670881.peg.425, fig|6666666.670881.peg.426, fig|6666666.670881.peg.3014, fig|6666666.670881.peg.1882, fig|6666666.670881.peg.226, fig|6666666.670881.peg.2410, fig|6666666.670881.peg.1433, fig|6666666.670881.peg.1735, fig|6666666.670881.peg.1543, fig|6666666.670881.peg.433, fig|6666666.670881.peg.430, fig|6666666.670881.peg.762, fig|6666666.670881.peg.763, fig|6666666.618173.peg.1540, fig|6666666.618173.peg.912